Amino sugar and nucleotide sugar metabolism in an organism or community that the file does not name
Subsystem of Model Exported from COBRA Toolbox (HaijiaoShi/BIM), a genome-scale metabolic model of an organism or community that the file does not name. It holds 4 reactions.
The model file names no subsystems; reactions are grouped by the subsystem or pathway that their identifiers have in BiGG, VMH, KEGG or MetaCyc, so a group may be only a fragment of its pathway.

reaction | equation | compartment | EC | gene rule | PMID
UDP-4-amino-4,6-dideoxy-N-acetyl-beta-L-altrosamine:2-oxoglutarate aminotransferase | UDP-4-amino-4,6-dideoxy-N-acetyl-beta-L-altrosamine; + 2-Oxoglutarate → UDP-2-acetamido-2,6-dideoxy-beta-L-arabino-hexos-4-ulose; + L-Glutamate | cytosol | - | - | -
UDP-4-amino-4,6-dideoxy-N-acetyl-beta-L-altrosamine:2-oxoglutarate aminotransferase (reversible) | UDP-2-acetamido-2,6-dideoxy-beta-L-arabino-hexos-4-ulose; + L-Glutamate → UDP-4-amino-4,6-dideoxy-N-acetyl-beta-L-altrosamine; + 2-Oxoglutarate | cytosol | - | - | -
UDP-N-acetylglucosamine hydro-lyase (inverting; UDP-2-acetamido-2,6-dideoxy-beta-L-arabino-hexos-4-ulose-forming) (reversible) | UDP-2-acetamido-2,6-dideoxy-beta-L-arabino-hexos-4-ulose; + H2O → UDP-N-acetyl-D-glucosamine | cytosol | - | - | -
UDP-N-acetylglucosamine hydro-lyase (inverting; UDP-2-acetamido-2,6-dideoxy-beta-L-arabino-hexos-4-ulose-forming) | UDP-N-acetyl-D-glucosamine → UDP-2-acetamido-2,6-dideoxy-beta-L-arabino-hexos-4-ulose; + H2O | cytosol | - | - | -